Cardiolipin Biosynthesis CL(i-14:0/a-15:0/i-13:0/i-22:0) (SMP0061297, PW062248)

Organism: Homo sapiens
Category: Metabolite Pathway / Disease

Summary
Cardiolipin (CL) is an important component of the inner mitochondrial membrane where it constitutes about 20% of the total lipid composition. It is essential for the optimal function of numerous enzymes that are involved in mitochondrial energy metabolism. (Wikipedia) Cardiolipin biosynthesis occurs mainly in the mitochondria, but there also exists an alternative synthesis route for CDP-diacylglycerol that takes place in the endoplasmic reticulum. This second route may supplement this pathway. All membrane-localized enzymes are coloured dark green in the image. First, dihydroxyacetone phosphate (or glycerone phosphate) from glycolysis is used by the cytosolic enzyme glycerol-3-phosphate dehydrogenase [NAD(+)] to synthesize sn-glycerol 3-phosphate. Second, the mitochondrial outer membrane enzyme glycerol-3-phosphate acyltransferase esterifies an acyl-group to the sn-1 position of sn-glycerol 3-phosphate to form 1-acyl-sn-glycerol 3-phosphate (lysophosphatidic acid or LPA). Third, the enzyme 1-acyl-sn-glycerol-3-phosphate acyltransferase converts LPA into phosphatidic acid (PA or 1,2-diacyl-sn-glycerol 3-phosphate) by esterifying an acyl-group to the sn-2 position of the glycerol backbone. PA is then transferred to the inner mitochondrial membrane to continue cardiolipin synthesis. Fourth, magnesium-dependent phosphatidate cytidylyltransferase catalyzes the conversion of PA into CDP-diacylglycerol. Fifth, CDP-diacylglycerol--glycerol-3-phosphate 3-phosphatidyltransferase synthesizes phosphatidylglycerophosphate (PGP). Sixth, phosphatidylglycerophosphatase and protein-tyrosine phosphatase dephosphorylates PGP to form phosphatidylglycerol (PG). Last, cardiolipin synthase catalyzes the synthesis of cardiolipin by transferring a phosphatidyl group from a second CDP-diacylglycerol to PG. It requires a divalent metal cation cofactor. Newly synthesized cardiolipins undergo remodeling, a process carried out by the enzyme tafazzin. A mutated tafazzin gene disrupts this post-synthetic remodeling and causes Barth syndrome (BTHS), an X-linked human disease (PMID: 16973164). BTHS patients seem to lack acyl specificity and consequently, many potential cardiolipin species can exist (PMID: 16226238).

Proteins
Phosphatidate cytidylyltransferase 2 (CDS2, O95674); Cardiolipin synthase (CRLS1, Q9UJA2); CDP-diacylglycerol--glycerol-3-phosphate 3-phosphatidyltransferase, mitochondrial (PGS1, Q32NB8); Glycerol-3-phosphate acyltransferase 1, mitochondrial (GPAM, Q9HCL2); Glycerol-3-phosphate dehydrogenase [NAD(+)], cytoplasmic (GPD1, P21695); Phosphatidylglycerophosphatase and protein-tyrosine phosphatase 1 (PTPMT1, Q8WUK0); 1-acyl-sn-glycerol-3-phosphate acyltransferase epsilon (AGPAT5, Q9NUQ2)

Metabolites
Anteisopentadecanoyl-CoA; CDP-DG(i-13:0/i-22:0); CDP-DG(i-14:0/a-15:0); CL(i-14:0/a-15:0/i-13:0/i-22:0); Coenzyme A; Cytidine monophosphate; Cytidine triphosphate; Dihydroxyacetone phosphate; Glycerol 3-phosphate; Hydrogen Ion; Isotetradecanoyl-CoA; LPA(i-14:0/0:0); NAD; NADH; PA(i-14:0/a-15:0); PG(i-14:0/a-15:0); PGP(i-14:0/a-15:0); Phosphate; Pyrophosphate; Water

Reactions and transport
1. NADH + Dihydroxyacetone phosphate + Hydrogen Ion => NAD + Glycerol 3-phosphate; catalyst: Glycerol-3-phosphate dehydrogenase [NAD(+)], cytoplasmic (GPD1)
2. Isotetradecanoyl-CoA + Glycerol 3-phosphate => Coenzyme A + LPA(i-14:0/0:0); catalyst: Glycerol-3-phosphate acyltransferase 1, mitochondrial (GPAM)
3. LPA(i-14:0/0:0) + Anteisopentadecanoyl-CoA => Coenzyme A + PA(i-14:0/a-15:0); catalyst: 1-acyl-sn-glycerol-3-phosphate acyltransferase epsilon (AGPAT5)
4. Cytidine triphosphate + PA(i-14:0/a-15:0) => CDP-DG(i-14:0/a-15:0) + Pyrophosphate; catalyst: Phosphatidate cytidylyltransferase 2 (CDS2); EC 2.7.7.41
5. CDP-DG(i-14:0/a-15:0) + Glycerol 3-phosphate => Cytidine monophosphate + PGP(i-14:0/a-15:0); catalyst: CDP-diacylglycerol--glycerol-3-phosphate 3-phosphatidyltransferase, mitochondrial (PGS1); EC 2.7.8.5
6. Water + PGP(i-14:0/a-15:0) => PG(i-14:0/a-15:0) + Phosphate; catalyst: Phosphatidylglycerophosphatase and protein-tyrosine phosphatase 1 (PTPMT1)
7. CDP-DG(i-13:0/i-22:0) + PG(i-14:0/a-15:0) => Cytidine monophosphate + CL(i-14:0/a-15:0/i-13:0/i-22:0); catalyst: Cardiolipin synthase (CRLS1)

Linked pathways
Glycolysis via Dihydroxyacetone phosphate

References
PMID 16678169, PMID 21173190, PMID 22409430, PMID 18238778, PMID 16460752, PMID 24549054, PMID 7772607, PMID 14702039, PMID 17974005